EMBL GEMs Brevibacillus agri 5 2: Vitamins and Cofactor Biosynthesis
Organism: Brevibacillus agri 5 2
10 reactions and 9 genes.
The model file names no subsystems; reactions are grouped by the subsystem or pathway that their identifiers have in BiGG, VMH, KEGG or MetaCyc, so a group may be only a fragment of its pathway.

- CoA + H2O -> 2 H+ + Pantetheine 4'-phosphate + Adenosine 3',5'-bisphosphate in the cytosol. Acyl Carrier Protein Synthase (EC 3.6.1.-), encoded by WP_026557803.1.
- Chorismate + H+ + IMP + Phosphoenolpyruvate -> CO2 + 2 Phosphate + Pyruvate + Futalosine in the cytosol. Futalosine synthase, encoded by WP_005831298.1.
- H2O + Futalosine -> Hypoxanthine + De-hypoxanthine futalosine in the cytosol. Futalosine hydrolase (EC 3.2.2.26), encoded by WP_007779520.1.
- 2 S-Adenosyl-L-methionine + 2 Flavodoxin reduced + De-hypoxanthine futalosine -> 2 5'-Deoxyadenosine + 2 Flavodoxin semi oxidized + 2 L-Methionine + Cyclic de-hypoxanthine futalosine in the cytosol. Dehypoxanthinylfutalosine cyclase, encoded by mqnC or mqnE.
- Cyclic de-hypoxanthine futalosine -> 1,4-Dihydroxy-2-naphthoate + D-Glyceraldehyde in the cytosol. 1,4-dihydroxy-6-naphthoate synthase, encoded by BA6348_RS24025.
- 4-Amino-5-hydroxymethyl-2-methylpyrimidine + CTP -> 4-Amino-2-methyl-5-phosphomethylpyrimidine + CDP + H+ in the cytosol. Hydroxymethylpyrimidine kinase (CTP), encoded by WP_025848522.1.
- 4-Amino-5-hydroxymethyl-2-methylpyrimidine + UTP -> 4-Amino-2-methyl-5-phosphomethylpyrimidine + H+ + UDP in the cytosol. Hydroxymethylpyrimidine kinase (UTP), encoded by WP_025848522.1.
- 4-Amino-5-hydroxymethyl-2-methylpyrimidine + GTP -> 4-Amino-2-methyl-5-phosphomethylpyrimidine + GDP + H+ in the cytosol. Hydroxymethylpyrimidine kinase (GTP), encoded by WP_025848522.1.
- 2-C-methyl-D-erythritol 2,4-cyclodiphosphate + H+ + Ferredoxin (reduced form 4:2) -> 1-hydroxy-2-methyl-2-(E)-butenyl 4-diphosphate + H2O + Ferredoxin (oxidized form 4:2) in the cytosol. 2C-methyl-D-erythritol 2,4 cyclodiphosphate dehydratase, encoded by ispG.
- D-4'-Phosphopantothenate + CTP + L-Cysteine -> N-((R)-4-Phosphopantothenoyl)-L-cysteine + CDP + H+ + Phosphate in the cytosol. Phosphopantothenate-cysteine ligase (EC 6.3.2.5), encoded by WP_005831049.1.

Genes: WP_026557803.1, BA6348_RS24025, mqnC, mqnE, WP_007779520.1, WP_005831298.1, WP_025848522.1, ispG, WP_005831049.1